A KEGG organism pathway
Organism: Battus philenor (pipe-vine swallowtail) (Eukaryotes > Animals > Insects > Lepidoptera) (part 5 of 9)
The steps and any description are KEGG's general ones. This genome's genes are matched to them by orthology.

Reaction sequence 80:
(3) (Gal)2 (GalNAc)1 (GlcA)2 (Xyl)1 (Ser)1 <=> (Gal)2 (GalNAc)2 (GlcA)2 (Xyl)1 (Ser)1. UDP-N-acetyl-D-galactosamine + G00159 <=> UDP + G00160 (R05932, EC 2.4.1.175). Catalysed by chondroitin polymerizing factor: Chpf; chondroitin sulfate synthase: Chsy.

Reaction sequence 81 (genes listed for only part of it):
(1) L-Tryptophan <=> 5-Hydroxy-L-tryptophan. Tetrahydrobiopterin + L-Tryptophan + Oxygen <=> 5-Hydroxy-L-tryptophan + Dihydrobiopterin + H2O (R01814, EC 1.14.16.4). Catalysed by tryptophan 5-monooxygenase: Trhn (137932921).
(2) 5-Hydroxy-L-tryptophan <=> Serotonin. 5-Hydroxy-L-tryptophan <=> Serotonin + CO2 (R02701, EC 4.1.1.28). Catalysed by aromatic-L-amino-acid/L-tryptophan decarboxylase: 137922049, amd.
(3) Serotonin <=> N-Acetylserotonin. Reaction R02911. No gene is listed for this step.
(4) N-Acetylserotonin <=> Melatonin. Reaction R03130. No gene is listed for this step.

Reaction sequence 82 (genes listed for only part of it):
(1) Phosphatidate <=> CDP-diacylglycerol. CTP + Phosphatidate <=> Diphosphate + CDP-diacylglycerol (R01799, EC 2.7.7.41). Catalysed by phosphatidate cytidylyltransferase: Cds (137930783).
(2) CDP-diacylglycerol <=> Phosphatidylserine. Reaction R01800. No gene is listed for this step.
(3) Phosphatidylserine <=> Phosphatidylethanolamine. Phosphatidylserine <=> Phosphatidylethanolamine + CO2 (R02055, EC 4.1.1.65). Catalysed by phosphatidylserine decarboxylase: Pisd (137927346).

Further reactions:
  (25R)-3alpha,7alpha,12alpha-Trihydroxy-5beta-cholestan-26-oyl-CoA <=> (25S)-3alpha,7alpha,12alpha-Trihydroxy-5beta-cholestan-26-oyl-CoA (R08734, EC 5.1.99.4). Catalysed by alpha-methylacyl-CoA racemase: Amacr (137922124).
  (25R)-3alpha,7alpha-Dihydroxy-5beta-cholestanoyl-CoA <=> (25S)-3alpha,7alpha-Dihydroxy-5beta-cholestanoyl-CoA (R08739, EC 5.1.99.4). Catalysed by alpha-methylacyl-CoA racemase: Amacr.
  Delta7-Avenasterol <=> 5-Dehydroavenasterol. Delta7-Avenasterol + 2 Ferrocytochrome b5 + Oxygen + 2 H+ <=> 5-Dehydroavenasterol + 2 Ferricytochrome b5 + 2 H2O (R07486, EC 1.14.19.20). Catalysed by Delta7-sterol 5-desaturase: 137931798.
  Isofucosterol <=> beta-Sitosterol. Isofucosterol + NADPH + H+ <=> beta-Sitosterol + NADP+ (R07488, EC 1.3.1.-). Catalysed by Delta24-sterol reductase: 137921612, 137925236.
  Episterol <=> 5-Dehydroepisterol. Episterol + 2 Ferrocytochrome b5 + Oxygen + 2 H+ <=> 5-Dehydroepisterol + 2 Ferricytochrome b5 + 2 H2O (R07491, EC 1.14.19.20). Catalysed by Delta7-sterol 5-desaturase: 137931798.
  24-Methylenecholesterol <=> Campesterol. 24-Methylenecholesterol + NADPH + H+ <=> Campesterol + NADP+ (R07493, EC 1.3.1.-). Catalysed by Delta24-sterol reductase: 137921612, 137925236.
  4,4-Dimethyl-5alpha-cholesta-8,14,24-trien-3beta-ol <=> 14-Demethyllanosterol. 14-Demethyllanosterol + NADP+ <=> 4,4-Dimethyl-5alpha-cholesta-8,14,24-trien-3beta-ol + NADPH + H+ (R05639, EC 1.3.1.70). Catalysed by Delta14-sterol reductase (lamin-B receptor): LBR (137933686).
  Zymosterol <=> 5alpha-Cholest-8-en-3beta-ol. Zymosterol + NADPH + H+ <=> 5alpha-Cholest-8-en-3beta-ol + NADP+ (R07498, EC 1.3.1.72). Catalysed by Delta24-sterol reductase: 137921612, 137925236.
  Lathosterol <=> 7-Dehydrocholesterol. Lathosterol + 2 Ferrocytochrome b5 + Oxygen + 2 H+ <=> 7-Dehydrocholesterol + 2 Ferricytochrome b5 + 2 H2O (R07215, EC 1.14.19.20). Catalysed by Delta7-sterol 5-desaturase: 137931798.
  4-Coumarate <=> p-Coumaroyl-CoA. ATP + 4-Coumarate + CoA <=> AMP + Diphosphate + p-Coumaroyl-CoA (R01616, EC 6.2.1.12). Catalysed by 4-coumarate--CoA ligase: 137919651, 137919726, 137922693, 137922694, 137922909, 137923033, 137923967, 137924224, 137924375, 137924422, 137926430, 137926948, 137929684, 137929693, 137930030, 137930080, 137930709, 137930893, 137931053.
  Pyruvate <=> Oxaloacetate. ATP + Pyruvate + HCO3- <=> ADP + Orthophosphate + Oxaloacetate (R00344, EC 6.4.1.1). Catalysed by pyruvate carboxylase: PCB (137932568).
  Citrate <=> Acetyl-CoA. ATP + Citrate + CoA <=> ADP + Orthophosphate + Acetyl-CoA + Oxaloacetate (R00352, EC 2.3.3.8). Catalysed by ATP citrate (pro-S)-lyase: ATPCL (137926388).
  2-Oxoglutarate <=> L-Glutamate. L-Glutamate + NADP+ + H2O <=> 2-Oxoglutarate + Ammonia + NADPH + H+ (R00248, EC 1.4.1.3). Catalysed by glutamate dehydrogenase (NAD(P)+): Gdh (137925321), 137926453.
  D-Erythrose 4-phosphate + Glycerone phosphate <=> Sedoheptulose 1,7-bisphosphate. Sedoheptulose 1,7-bisphosphate <=> Glycerone phosphate + D-Erythrose 4-phosphate (R01829, EC 4.1.2.13). Catalysed by fructose-bisphosphate aldolase, class I: Ald1.
  3-Methyl-2-oxobutanoic acid <=> L-Valine. L-Valine + 2-Oxoglutarate <=> 3-Methyl-2-oxobutanoic acid + L-Glutamate (R01214, EC 2.6.1.42). Catalysed by branched-chain amino acid aminotransferase: Bcat.
  (S)-3-Methyl-2-oxopentanoic acid <=> L-Isoleucine. L-Isoleucine + 2-Oxoglutarate <=> (S)-3-Methyl-2-oxopentanoic acid + L-Glutamate (R02199, EC 2.6.1.42). Catalysed by branched-chain amino acid aminotransferase: Bcat.
  Dolichyl phosphate D-mannose + [Protein]-L-serine <=> (Man)1 (Ser/Thr)1. Dolichyl phosphate D-mannose + [Protein]-L-serine <=> Dolichyl phosphate + G13027 (R07620, EC 2.4.1.109). Catalysed by dolichyl-phosphate-mannose-protein mannosyltransferase: twisted (137919729), rt (137922107).
  (GalNAc)1 (GlcNAc)1 (Man)1 (Rib-ol)1 (P)2 (Ser/Thr)1 <=> (GalNAc)1 (GlcNAc)1 (Man)1 (Rib-ol)2 (P)3 (Ser/Thr)1. G13093 + CDP-ribitol <=> G13094 + CMP (R12295, EC 2.7.8.-). Catalysed by fukutin-related protein: 137921509.
  (GalNAc)1 (GlcNAc)1 (Man)1 (Rib-ol)2 (Xyl)1 (P)3 (Ser/Thr)1 <=> (GalNAc)1 (GlcA)1 (GlcNAc)1 (Man)1 (Rib-ol)2 (Xyl)1 (P)3 (Ser/Thr)1. G13095 + UDP-D-glucuronate <=> G13096 + UDP (R12296, EC 2.4.1.-). Catalysed by beta-1,4-glucuronyltransferase 1: 137928919.
  (GalNAc)1 (GlcA)1 (GlcNAc)1 (Man)1 (Rib-ol)2 (Xyl)1 (P)3 (Ser/Thr)1 <=> (GalNAc)1 (GlcA)1 (GlcNAc)1 (Man)1 (Rib-ol)2 (Xyl)2 (P)3 (Ser/Thr)1. G13096 + UDP-D-xylose <=> G13097 + UDP (R12297, EC 2.4.2.-). Catalysed by glycosyltransferase-like protein LARGE: 137923780.
  (GalNAc)1 (GlcA)1 (GlcNAc)1 (Man)1 (Rib-ol)2 (Xyl)2 (P)3 (Ser/Thr)1 <=> (GalNAc)1 (GlcA)2 (GlcNAc)1 (Man)1 (Rib-ol)2 (Xyl)2 (P)3 (Ser/Thr)1. G13097 + UDP-D-glucuronate <=> G13098 + UDP (R12298, EC 2.4.1.-). Catalysed by glycosyltransferase-like protein LARGE: 137923780.
  D-Glycerate <=> 2-Phospho-D-glycerate. D-Glycerate + ATP <=> 2-Phospho-D-glycerate + ADP (R08572, EC 2.7.1.165). Catalysed by glycerate 2-kinase: 137925930.
  L-Glutamate <=> L-Glutamyl-tRNA(Glu). tRNA(Glu) + L-Glutamate + ATP <=> L-Glutamyl-tRNA(Glu) + Diphosphate + AMP (R05578, EC 6.1.1.17). Catalysed by glutamyl-tRNA synthetase: GluRS-m (137929922); bifunctional glutamyl/prolyl-tRNA synthetase: GluProRS (137920099).
  Malonyl-[acp] methyl ester <=> 3-Ketoglutaryl-[acp] methyl ester. Malonyl-[acp] methyl ester + Malonyl-[acyl-carrier protein] <=> 3-Ketoglutaryl-[acp] methyl ester + CO2 + Acyl-carrier protein (R10115, EC 2.3.1.179). Catalysed by 3-oxoacyl-[acyl-carrier-protein] synthase II: 137930418.
  Glutaryl-[acp] methyl ester <=> 3-Ketopimeloyl-[acp] methyl ester. Glutaryl-[acp] methyl ester + Malonyl-[acyl-carrier protein] <=> 3-Ketopimeloyl-[acp] methyl ester + CO2 + Acyl-carrier protein (R10119, EC 2.3.1.179). Catalysed by 3-oxoacyl-[acyl-carrier-protein] synthase II: 137930418.
  Uridine <=> alpha-D-Ribose 1-phosphate. Uridine + Orthophosphate <=> Uracil + alpha-D-Ribose 1-phosphate (R01876, EC 2.4.2.3). Catalysed by uridine phosphorylase: 137924593, 137932622.
  Riboflavin <=> FMN. ATP + Riboflavin <=> ADP + FMN (R00549, EC 2.7.1.26). Catalysed by riboflavin kinase: Rfk (137920320).
  FMN <=> FAD. ATP + FMN <=> Diphosphate + FAD (R00161, EC 2.7.7.2). Catalysed by FAD synthetase: 137930883.
  L-Cystathionine <=> L-Homocysteine. L-Cystathionine + H2O <=> L-Homocysteine + Ammonia + Pyruvate (R01286, EC 4.4.1.13). Catalysed by kynurenine---oxoglutarate transaminase / cysteine-S-conjugate beta-lyase / glutamine---phenylpyruvate transaminase: Kyat (137929465).
  (GlcNAc)3 (Man)5 (Asn)1 <=> (GlcNAc)3 (Man)3 (Asn)1. G00013 + 2 H2O <=> G00014 + 2 alpha-D-Mannose (R05984, EC 3.2.1.114). Catalysed by alpha-mannosidase II: alpha-Man-IIa (137919679).
  (GlcNAc)3 (Man)3 (Asn)1 <=> (GlcNAc)4 (Man)3 (Asn)1. UDP-N-acetyl-D-glucosamine + G00014 <=> UDP + G00015 (R05985, EC 2.4.1.143). Catalysed by alpha-1,6-mannosyl-glycoprotein beta-1,2-N-acetylglucosaminyltransferase: Mgat2 (137927299).
  (GlcNAc)4 (Man)3 (Asn)1 <=> (GlcNAc)5 (Man)3 (Asn)1. UDP-N-acetyl-D-glucosamine + G00015 <=> UDP + G00020 (R05987, EC 2.4.1.145). Catalysed by alpha-1,3-mannosylglycoprotein beta-1,4-N-acetylglucosaminyltransferase A/B: 137930611.
  (GlcNAc)4 (Man)3 (Asn)1 <=> Core fucose. GDP-L-fucose + G00015 <=> GDP + Core fucose (R05988, EC 2.4.1.68). Catalysed by glycoprotein 6-alpha-L-fucosyltransferase: FucT6 (137929743).
  5-Carboxy-2-pentenoyl-CoA <=> (3S)-3-Hydroxyadipyl-CoA. 5-Carboxy-2-pentenoyl-CoA + H2O <=> (3S)-3-Hydroxyadipyl-CoA (R06942, EC 4.2.1.17). Catalysed by enoyl-CoA hydratase: Echs1; enoyl-CoA hydratase / long-chain 3-hydroxyacyl-CoA dehydrogenase: Mtpalpha.
  (3S)-3-Hydroxyadipyl-CoA <=> 3-Oxoadipyl-CoA. (3S)-3-Hydroxyadipyl-CoA + NAD+ <=> 3-Oxoadipyl-CoA + NADH + H+ (R06941, EC 1.1.1.35). Catalysed by 3-hydroxyacyl-CoA dehydrogenase: 137918606.
  D-Fructose 6-phosphate <=> D-Mannose 6-phosphate. D-Mannose 6-phosphate <=> D-Fructose 6-phosphate (R00772, EC 5.3.1.8). Catalysed by mannose-6-phosphate isomerase: Mpi (137923340).
  Oxaloacetate <=> L-Aspartate. L-Aspartate + 2-Oxoglutarate <=> Oxaloacetate + L-Glutamate (R00355, EC 2.6.1.1). Catalysed by aspartate aminotransferase, cytoplasmic: 137929817, Got1; aspartate aminotransferase, mitochondrial: Got2.
  Pyruvate <=> L-Alanine. L-Alanine + 2-Oxoglutarate <=> Pyruvate + L-Glutamate (R00258, EC 2.6.1.2). Catalysed by alanine transaminase: 137919207, 137919433, 137919567.
  7,8-Dihydroneopterin 3'-triphosphate <=> 6-Carboxy-5,6,7,8-tetrahydropterin. 7,8-Dihydroneopterin 3'-triphosphate + H2O <=> 6-Carboxy-5,6,7,8-tetrahydropterin + Acetaldehyde + Triphosphate (R09959, EC 4.1.2.50). Catalysed by 6-pyruvoyltetrahydropterin/6-carboxytetrahydropterin synthase: purple.
  Acetate <=> Acetyl-CoA. ATP + Acetate + CoA <=> AMP + Diphosphate + Acetyl-CoA (R00235, EC 6.2.1.1). Catalysed by acetyl-CoA synthetase: AcCoAS (137932803).
  L-Gulonate <=> L-Gulono-1,4-lactone. L-Gulono-1,4-lactone + H2O <=> L-Gulonate (R02933, EC 3.1.1.17). Catalysed by gluconolactonase: 137920182, 137920248, 137933687.
  2-Oxo-3-hydroxy-4-phosphobutanoate <=> O-Phospho-4-hydroxy-L-threonine. O-Phospho-4-hydroxy-L-threonine + 2-Oxoglutarate <=> 2-Oxo-3-hydroxy-4-phosphobutanoate + L-Glutamate (R05085, EC 2.6.1.52). Catalysed by phosphoserine aminotransferase: Psat1.
  Pyridoxine phosphate <=> Pyridoxal phosphate. Pyridoxine phosphate + Oxygen <=> Hydrogen peroxide + Pyridoxal phosphate (R00278, EC 1.4.3.5). Catalysed by pyridoxamine 5'-phosphate oxidase: Pnpo (137933193).
  Thiamin monophosphate <=> Thiamine. Thiamin monophosphate + H2O <=> Thiamine + Orthophosphate (R02135, EC 3.1.3.1, 3.1.3.2). Catalysed by alkaline phosphatase: 137918850, 137918851, 137932424, 137933175, 137933250, 137933862; low molecular weight phosphotyrosine protein phosphatase: 137926742.
  Thiamine <=> Thiamin diphosphate. ATP + Thiamine <=> AMP + Thiamin diphosphate (R00619, EC 2.7.6.2). Catalysed by thiamine pyrophosphokinase: 137931630.
  L-Tryptophan <=> Tryptamine. L-Tryptophan <=> Tryptamine + CO2 (R00685, EC 4.1.1.105, 4.1.1.28). Catalysed by aromatic-L-amino-acid/L-tryptophan decarboxylase: 137922049, amd.
  [Protein]-L-serine + UDP-N-acetyl-D-galactosamine <=> Tn antigen. UDP-N-acetyl-D-galactosamine + [Protein]-L-serine <=> UDP + Tn antigen (R05907, EC 2.4.1.41). Catalysed by polypeptide N-acetylgalactosaminyltransferase: Pgant5 (137918695), 137918731, 137928733, Pgant2 (137932626), Pgant7 (137933079), Pgant9 (137933245), Pgant35A (137933543).
  Tn antigen <=> Thomsen-Friedenreich antigen. UDP-D-galactose + Tn antigen <=> UDP + Thomsen-Friedenreich antigen (R05908, EC 2.4.1.122). Catalysed by glycoprotein-N-acetylgalactosamine 3-beta-galactosyltransferase: C1GalTA (137933273).
  L-Threonine <=> 2-Oxobutanoate. L-Threonine <=> 2-Oxobutanoate + Ammonia (R00996, EC 4.3.1.19). Catalysed by threonine dehydratase: Srr (137919688), 137919696, 137919697, 137920031, 137920032.
  L-Cystathionine <=> L-Cysteine. L-Cystathionine + H2O <=> L-Cysteine + Ammonia + 2-Oxobutanoate (R01001, EC 4.4.1.1). Catalysed by cystathionine gamma-lyase: Cth (137926572).
  N-Acetyl-D-mannosamine 6-phosphate <=> N-Acetylneuraminate 9-phosphate. N-Acetylneuraminate 9-phosphate + Orthophosphate <=> N-Acetyl-D-mannosamine 6-phosphate + Phosphoenolpyruvate + H2O (R04435, EC 2.5.1.56, 2.5.1.57). Catalysed by sialic acid synthase: NANS (137926582), 137926679.
  N-Acetylneuraminate 9-phosphate <=> N-Acetylneuraminate. N-Acetylneuraminate 9-phosphate + H2O <=> N-Acetylneuraminate + Orthophosphate (R01805, EC 3.1.3.29). Catalysed by N-acylneuraminate-9-phosphatase: 137920097.
  L-Tyrosine <=> Tyramine. L-Tyrosine <=> Tyramine + CO2 (R00736, EC 4.1.1.28). Catalysed by aromatic-L-amino-acid/L-tryptophan decarboxylase: 137922049, amd.
  Ammonia <=> L-Glutamine. ATP + L-Glutamate + Ammonia <=> ADP + Orthophosphate + L-Glutamine (R00253, EC 6.3.1.2). Catalysed by glutamine synthetase: 137921735, 137930316, 137930608, 137931122.
  (2R)-3-Sulfolactate <=> 3-Sulfopyruvate. (2R)-3-Sulfolactate + NAD+ <=> 3-Sulfopyruvate + NADH + H+ (R07136, EC 1.1.1.37). Catalysed by malate dehydrogenase: Mdh1; malate dehydrogenase: 137918857, Mdh2, 137933464.
  N-Acetylornithine <=> L-Ornithine. N-Acetylornithine + H2O <=> Acetate + L-Ornithine (R00669, EC 3.5.1.14). Catalysed by aminoacylase: 137930906, 137932787, 137932860, 137933098, 137933694.
  L-Aspartate <=> beta-Alanine. L-Aspartate <=> beta-Alanine + CO2 (R00489, EC 4.1.1.11, 4.1.1.15). Catalysed by glutamate decarboxylase: Gad1; sulfinoalanine decarboxylase / aspartate 1-decarboxylase: black (137919320), 137920299.
  Acetoacetate <=> (R)-3-Hydroxybutanoate. (R)-3-Hydroxybutanoate + NAD+ <=> Acetoacetate + NADH + H+ (R01361, EC 1.1.1.30). Catalysed by 3-hydroxybutyrate dehydrogenase: sro (137932099), 137933699.
  L-Serine <=> Pyruvate. L-Serine <=> Pyruvate + Ammonia (R00220, EC 4.3.1.19). Catalysed by threonine dehydratase: Srr, 137919696, 137919697, 137920031, 137920032.
  Spermine <=> 3-Aminopropanal. Spermine + Oxygen + H2O <=> Spermidine + 3-Aminopropanal + Hydrogen peroxide (R09076, EC 1.5.3.16). Catalysed by spermine oxidase: 137927360, 137933792.
  3-Aminopropanal <=> beta-Alanine. 3-Aminopropanal + NAD+ + H2O <=> beta-Alanine + NADH + H+ (R00904, EC 1.2.1.3). Catalysed by aldehyde dehydrogenase (NAD+): Aldh-III, Aldh, 137931888, 137932625, 137933039; aldehyde dehydrogenase family 7 member A1: Aldh7A1.
  N-Acetyl-alpha-D-galactosamine 1-phosphate <=> UDP-N-acetyl-D-galactosamine. UTP + N-Acetyl-alpha-D-galactosamine 1-phosphate <=> Diphosphate + UDP-N-acetyl-D-galactosamine (R10183, EC 2.7.7.83). Catalysed by UDP-N-acetylglucosamine/UDP-N-acetylgalactosamine diphosphorylase: mmy.
  Androstenedione <=> Testosterone. Testosterone + NAD+ <=> Androstenedione + NADH + H+ (R01836, EC 1.1.1.239). Catalysed by 17beta-estradiol 17-dehydrogenase / 3alpha(17beta)-hydroxysteroid dehydrogenase (NAD+) / 3-oxoacyl-[acyl-carrier protein] reductase alpha subunit: 137929637.
  Testosterone <=> Dihydrotestosterone. Dihydrotestosterone + NADP+ <=> Testosterone + NADPH + H+ (R02497, EC 1.3.1.22). Catalysed by 3-oxo-5-alpha-steroid 4-dehydrogenase 3 / polyprenol reductase: 137928748, 137928929.
  (S)-Malate <=> Pyruvate + CO2. (S)-Malate + NADP+ <=> Pyruvate + CO2 + NADPH + H+ (R00216, EC 1.1.1.40). Catalysed by malate dehydrogenase (oxaloacetate-decarboxylating)(NADP+): Men-b (137922473), Men (137922890), 137926828.
  Sulfate <=> Adenylyl sulfate. ATP + Sulfate <=> Diphosphate + Adenylyl sulfate (R00529, EC 2.7.7.4). Catalysed by 3'-phosphoadenosine 5'-phosphosulfate synthase: Papss (137931317).
  Adenylyl sulfate <=> 3'-Phosphoadenylyl sulfate. ATP + Adenylyl sulfate <=> ADP + 3'-Phosphoadenylyl sulfate (R00509, EC 2.7.1.25). Catalysed by 3'-phosphoadenosine 5'-phosphosulfate synthase: Papss.
  2,5-Dioxopentanoate <=> 2-Oxoglutarate. 2,5-Dioxopentanoate + NADP+ + H2O <=> 2-Oxoglutarate + NADPH + H+ (R00264, EC 1.2.1.3). Catalysed by aldehyde dehydrogenase (NAD+): Aldh-III, Aldh, 137931888, 137932625, 137933039.
  Phenylpyruvate <=> L-Phenylalanine. L-Phenylalanine + 2-Oxoglutarate <=> Phenylpyruvate + L-Glutamate (R00694, EC 2.6.1.1, 2.6.1.5). Catalysed by tyrosine aminotransferase: Tat; aspartate aminotransferase, cytoplasmic: 137929817, Got1; aspartate aminotransferase, mitochondrial: Got2.
  L-Glutamate 5-semialdehyde <=> L-Glutamate. L-Glutamate 5-semialdehyde + NADP+ + H2O <=> L-Glutamate + NADPH + H+ (R13148, EC 1.2.1.88). Catalysed by 1-pyrroline-5-carboxylate dehydrogenase: P5CDh1 (137929361).
  Sarcosine <=> Glycine. Sarcosine + Tetrahydrofolate + Electron-transferring flavoprotein <=> Glycine + 5,10-Methylenetetrahydrofolate + Reduced electron-transferring flavoprotein (R00611, EC 1.5.8.3). Catalysed by sarcosine dehydrogenase: Sardh (137929591).
  D-Mannose 6-phosphate <=> 3-Deoxy-D-glycero-D-galacto-non-2-ulopyranosonate 9-phosphate. Phosphoenolpyruvate + D-Mannose 6-phosphate + H2O <=> 3-Deoxy-D-glycero-D-galacto-non-2-ulopyranosonate 9-phosphate + Orthophosphate (R11439, EC 2.5.1.132). Catalysed by sialic acid synthase: NANS, 137926679.
  UDP-glucuronate <=> UDP-D-xylose. UDP-glucuronate <=> UDP-D-xylose + CO2 (R01384, EC 4.1.1.35). Catalysed by UDP-glucuronate decarboxylase: Uxs (137929322).
  myo-Inositol <=> D-Glucuronate. myo-Inositol + Oxygen <=> D-Glucuronate + H2O (R01184, EC 1.13.99.1). Catalysed by inositol oxygenase: 137923981, 137924416, 137924429.
  O-Acetyl-L-serine + Hydrogen sulfide <=> L-Cysteine. O-Acetyl-L-serine + Hydrogen sulfide <=> L-Cysteine + Acetate (R00897, EC 2.5.1.47). Catalysed by cysteine synthase: 137919292.
  N-Acylsphingosine <=> Glucosylceramide. UDP-glucose + N-Acylsphingosine <=> UDP + Glucosylceramide (R01497, EC 2.4.1.80). Catalysed by ceramide glucosyltransferase: GlcT (137925465).
  Betaine aldehyde <=> Betaine. Betaine aldehyde + NAD+ + H2O <=> Betaine + NADH + 2 H+ (R02565, EC 1.2.1.8). Catalysed by aldehyde dehydrogenase family 7 member A1: Aldh7A1.
  Betaine aldehyde <=> Betaine. Betaine aldehyde + NADP+ + H2O <=> Betaine + NADPH + 2 H+ (R02566, EC 1.2.1.8). Catalysed by aldehyde dehydrogenase family 7 member A1: Aldh7A1.
  Lc3Cer <=> Lc4Cer. UDP-D-galactose + Lc3Cer <=> UDP + Lc4Cer (R06006, EC 2.4.1.86). Catalysed by beta-1,3-galactosyltransferase 1: 137925666.
  Hexadecanoic acid <=> Palmitoyl-CoA. ATP + Hexadecanoic acid + CoA <=> AMP + Palmitoyl-CoA + Diphosphate (R01280, EC 6.2.1.3). Catalysed by long-chain-fatty-acid---CoA ligase: 137918670, Acsl (137922047); long-chain-fatty-acid---CoA ligase: bgm (137927096).
  Ubiquinone + NADH + H+ => Ubiquinol + NAD+. Ubiquinone + NADH + H+ + 4 H+ <=> Ubiquinol + NAD+ + 4 H+ (R11945, EC 7.1.1.2). Catalysed by NADH dehydrogenase (ubiquinone) Fe-S protein 1: ND-75 (137918607), 137932237; NADH dehydrogenase (ubiquinone) Fe-S protein 2: ND-49 (137923079); NADH dehydrogenase (ubiquinone) Fe-S protein 3: ND-30 (137921475), 137926685; NADH dehydrogenase (ubiquinone) Fe-S protein 7: 137933587; NADH dehydrogenase (ubiquinone) Fe-S protein 8: 137927516, Ndufs8 (137932172); NADH dehydrogenase (ubiquinone) flavoprotein 1: ND-51 (137922426); NADH dehydrogenase (ubiquinone) flavoprotein 2: ND-24 (137919266), 137926697.
  Ubiquinone + Succinate <=> Ubiquinol + Fumarate (R13223, EC 1.3.5.1). Catalysed by succinate dehydrogenase (ubiquinone) flavoprotein subunit: 137918336, SdhA; succinate dehydrogenase (ubiquinone) iron-sulfur subunit: 137923603, 137925878.
  D-Ribose 5-phosphate <=> 5-Phospho-alpha-D-ribose 1-diphosphate. ATP + D-Ribose 5-phosphate <=> AMP + 5-Phospho-alpha-D-ribose 1-diphosphate (R01049, EC 2.7.6.1). Catalysed by ribose-phosphate pyrophosphokinase: Prps (137923201), 137923268.
  (Glc)3 (GlcNAc)2 (Man)9 (PP-Dol)1 + Protein asparagine <=> Dolichyl diphosphate + (Glc)3 (GlcNAc)2 (Man)9 (Asn)1. Protein asparagine + G00008 <=> Dolichyl diphosphate + G00009 (R05976, EC 2.4.99.18). Catalysed by dolichyl-diphosphooligosaccharide---protein glycosyltransferase subunit 4: 137921692; dolichyl-diphosphooligosaccharide---protein glycosyltransferase: Stt3B (137919976), Stt3A (137929329); dolichyl-diphosphooligosaccharide---protein glycosyltransferase subunit 1 (ribophorin I): 137926628; dolichyl-diphosphooligosaccharide---protein glycosyltransferase subunit 2 (ribophorin II): OstDelta (137927147); dolichyl-diphosphooligosaccharide---protein glycosyltransferase subunit DAD1/OST2: Dad1 (137921552); dolichyl-diphosphooligosaccharide---protein glycosyltransferase subunit DDOST/WBP1: Ost48 (137930245).
  ADP + Orthophosphate <=> ATP + H2O. ATP + H2O <=> ADP + Orthophosphate (R00086, EC 3.6.1.15). Catalysed by nucleoside-triphosphatase: 137932341.
  Malonyl-[acyl-carrier protein] + Hexadecanoyl-[acp] <=> 3-Oxostearoyl-[acp]. Hexadecanoyl-[acp] + Malonyl-[acyl-carrier protein] <=> 3-Oxostearoyl-[acp] + Acyl-carrier protein + CO2 (R07762, EC 2.3.1.179, 2.3.1.199). Catalysed by 3-oxoacyl-[acyl-carrier-protein] synthase II: 137930418; elongation of very long chain fatty acids protein 6: Baldspot (137930932).
  Tetradecanoyl-[acp] <=> Tetradecanoic acid. Tetradecanoyl-[acp] + H2O <=> Acyl-carrier protein + Tetradecanoic acid (R08159, EC 3.1.2.14). Catalysed by fatty acid synthase, animal type: FASN1, 137921729, 137924059, 137924307, 137924408, 137924411, 137930744.
  Hexadecanoyl-[acp] <=> Hexadecanoic acid. Hexadecanoyl-[acp] + H2O <=> Acyl-carrier protein + Hexadecanoic acid (R01706, EC 2.3.1.85). Catalysed by fatty acid synthase, animal type: FASN1, 137921729, 137924059, 137924307, 137924408, 137924411, 137930744.
  Hexadecanoic acid <=> Palmitoyl-CoA. Palmitoyl-CoA + H2O <=> CoA + Hexadecanoic acid (R01274, EC 3.1.2.22). Catalysed by palmitoyl-protein thioesterase: Ppt1 (137919259), Ppt2 (137922265).
  Palmitoyl-CoA + Retinol <=> CoA + Retinyl palmitate (R02367, EC 2.3.1.76). Catalysed by diacylglycerol O-acyltransferase 1: mdy.
  Retinol <=> Retinal. Retinol + NAD+ <=> Retinal + NADH + H+ (R02124, EC 1.1.1.1, 1.1.1.105). Catalysed by S-(hydroxymethyl)glutathione dehydrogenase / alcohol dehydrogenase: Fdh (137919195); all-trans-retinol dehydrogenase (NAD+): 137918710, 137918786, 137926644, 137926952.
  Links Retinol and Retinyl ester. Acyl-CoA + Retinol <=> CoA + Retinyl ester (R02366, EC 2.3.1.76). Catalysed by diacylglycerol O-acyltransferase 1: mdy.
  11-cis-Retinol <=> 11-cis-Retinyl palmitate. Palmitoyl-CoA + 11-cis-Retinol <=> CoA + 11-cis-Retinyl palmitate (R08381, EC 2.3.1.76). Catalysed by diacylglycerol O-acyltransferase 1: mdy.
  Retinol <=> Retinal. Retinol + NADP+ <=> Retinal + NADPH + H+ (R08379, EC 1.1.1.300). Catalysed by dehydrogenase/reductase SDR family member 4: Dhrs4 (137919202); retinol dehydrogenase 12: 137925673, 137929527, 137929540, 137929560.
  Malonyl-CoA <=> Very-long-chain 3-oxoacyl-CoA. Very-long-chain acyl-CoA + Malonyl-CoA <=> Very-long-chain 3-oxoacyl-CoA + CO2 + CoA (R10825, EC 2.3.1.199). Catalysed by elongation of very long chain fatty acids protein 6: Baldspot; elongation of very long chain fatty acids protein 4: 137920049, 137928836, 137931129, 137931130; elongation of very long chain fatty acids protein 7: 137921601, 137930819, 137930919, sit (137930948), 137930979, 137930981, 137931131, Elovl7 (137931280), 137931309.
  Acetoacetyl-CoA <=> Acetoacetate. Succinyl-CoA + Acetoacetate <=> Succinate + Acetoacetyl-CoA (R00410, EC 2.8.3.5). Catalysed by 3-oxoacid CoA-transferase: SCOT (137930947).
  Cholesterol <=> 7-Dehydrocholesterol. Cholesterol + Oxygen + NADH + H+ <=> 7-Dehydrocholesterol + NAD+ + 2 H2O (R11007, EC 1.14.19.21). Catalysed by cholesterol 7-desaturase: nvd (137927390).
  Cholesterol <=> 7-Dehydrocholesterol. Cholesterol + Oxygen + NADPH + H+ <=> 7-Dehydrocholesterol + NADP+ + 2 H2O (R11008, EC 1.14.19.21). Catalysed by cholesterol 7-desaturase: nvd.
  Episterol <=> 5,7,24(28)-Ergostatrienol. Episterol + 2 Ferrocytochrome b5 + Oxygen + 2 H+ <=> 5,7,24(28)-Ergostatrienol + 2 Ferricytochrome b5 + 2 H2O (R07505). Catalysed by Delta7-sterol 5-desaturase: 137931798.
  24-Methylenecholesterol <=> 24-epi-Campesterol. 24-Methylenecholesterol + NADPH + H+ <=> 24-epi-Campesterol + NADP+ (R11096, EC 1.3.1.-). Catalysed by Delta24-sterol reductase: 137921612, 137925236.
  Carnosine <=> beta-Alanyl-N(pi)-methyl-L-histidine. S-Adenosyl-L-methionine + Carnosine <=> S-Adenosyl-L-homocysteine + beta-Alanyl-N(pi)-methyl-L-histidine (R02144, EC 2.1.1.22). Catalysed by carnosine N-methyltransferase: 137922677.
  beta-Alanine <=> Carnosine. Carnosine + H2O <=> beta-Alanine + L-Histidine (R01166, EC 3.4.13.18). Catalysed by cytosolic nonspecific dipeptidase: Cndp2 (137929389).
  3-Oxopropanoate <=> beta-Alanine. beta-Alanine + 2-Oxoglutarate <=> 3-Oxopropanoate + L-Glutamate (R00908, EC 2.6.1.19). Catalysed by 4-aminobutyrate aminotransferase / (S)-3-amino-2-methylpropionate transaminase: Gabat.
  Methylmalonate <=> (R)-Methylmalonyl-CoA. Methylmalonate + CoA + ATP <=> (R)-Methylmalonyl-CoA + AMP + Diphosphate (R03383, EC 6.2.1.-). Catalysed by malonyl-CoA/methylmalonyl-CoA synthetase: Acsf3 (137925461).
  Propanoyl-CoA <=> 2-Methylacetoacetyl-CoA. Propanoyl-CoA + Acetyl-CoA <=> CoA + 2-Methylacetoacetyl-CoA (R00927, EC 2.3.1.16). Catalysed by acetyl-CoA acyltransferase 2: yip2, 137921731, 137921781; acetyl-CoA acyltransferase: Mtpbeta.
  Propanoyl-CoA <=> Enzyme N6-(S-propyldihydrolipoyl)lysine. Propanoyl-CoA + Enzyme N6-(dihydrolipoyl)lysine <=> CoA + Enzyme N6-(S-propyldihydrolipoyl)lysine (R10998, EC 2.3.1.168). Catalysed by 2-oxoisovalerate dehydrogenase E2 component (dihydrolipoyl transacylase): Dbct.
  L-Glutamate <=> L-Glutamine. L-Glutamine + H2O <=> L-Glutamate + Ammonia (R00256, EC 3.5.1.2, 6.3.5.5). Catalysed by glutaminase: GLS (137926559); carbamoyl-phosphate synthase / aspartate carbamoyltransferase / dihydroorotase: rudimentary.
  2-Oxoglutaramate <=> 2-Oxoglutarate. 2-Oxoglutaramate + H2O <=> 2-Oxoglutarate + Ammonia (R00269, EC 3.5.1.3). Catalysed by omega-amidase: 137923361.
  2-Oxoglutarate <=> L-Glutamate. 2 L-Glutamate + NAD+ <=> L-Glutamine + 2-Oxoglutarate + NADH + H+ (R00093, EC 1.4.1.14). Catalysed by glutamate synthase (NADH): Gogat (137931263).
  L-Glutamate <=> (S)-1-Pyrroline-5-carboxylate. (S)-1-Pyrroline-5-carboxylate + NAD+ + 2 H2O <=> L-Glutamate + NADH + H+ (R00707, EC 1.2.1.88). Catalysed by 1-pyrroline-5-carboxylate dehydrogenase: P5CDh1.
  2-Oxoglutarate <=> L-Glutamate. L-Glutamate + NAD+ + H2O <=> 2-Oxoglutarate + Ammonia + NADH + H+ (R00243, EC 1.4.1.3). Catalysed by glutamate dehydrogenase (NAD(P)+): Gdh, 137926453.
  Glycine + 2-Oxoglutarate <=> Glyoxylate + L-Glutamate. Glycine + H2O + Oxygen <=> Glyoxylate + Ammonia + Hydrogen peroxide (R00366, EC 1.4.3.3). Catalysed by D-amino-acid oxidase: Daao2 (137923334).
  Glyoxylate <=> Glycolate. Glycolate + NADP+ <=> Glyoxylate + NADPH + H+ (R00465, EC 1.1.1.79). Catalysed by glyoxylate/hydroxypyruvate reductase: 137918637, 137918764, 137918897.
  (4R)-4-Hydroxy-2-oxoglutarate <=> L-erythro-4-Hydroxyglutamate. L-erythro-4-Hydroxyglutamate + 2-Oxoglutarate <=> (4R)-4-Hydroxy-2-oxoglutarate + L-Glutamate (R05052, EC 2.6.1.1). Catalysed by aspartate aminotransferase, cytoplasmic: 137929817, Got1; aspartate aminotransferase, mitochondrial: Got2.
  L-erythro-4-Hydroxyglutamate <=> L-1-Pyrroline-3-hydroxy-5-carboxylate. L-1-Pyrroline-3-hydroxy-5-carboxylate + NAD+ + 2 H2O <=> L-erythro-4-Hydroxyglutamate + NADH + H+ (R04444, EC 1.2.1.88). Catalysed by 1-pyrroline-5-carboxylate dehydrogenase: P5CDh1.
  L-erythro-4-Hydroxyglutamate <=> L-1-Pyrroline-3-hydroxy-5-carboxylate. L-1-Pyrroline-3-hydroxy-5-carboxylate + NADP+ + 2 H2O <=> L-erythro-4-Hydroxyglutamate + NADPH + H+ (R04445, EC 1.2.1.88). Catalysed by 1-pyrroline-5-carboxylate dehydrogenase: P5CDh1.
  L-erythro-4-Hydroxyglutamate <=> L-4-Hydroxyglutamate semialdehyde. L-erythro-4-Hydroxyglutamate + NADH + H+ <=> L-4-Hydroxyglutamate semialdehyde + NAD+ + H2O (R05051, EC 1.2.1.88). Catalysed by 1-pyrroline-5-carboxylate dehydrogenase: P5CDh1.
  L-Serine + Glyoxylate <=> Glycine + Hydroxypyruvate. L-Serine + Pyruvate <=> Hydroxypyruvate + L-Alanine (R00585, EC 2.6.1.51). Catalysed by alanine-glyoxylate transaminase / serine-glyoxylate transaminase / serine-pyruvate transaminase: Agxt.
  Pyridoxine <=> Pyridoxine phosphate. ATP + Pyridoxine <=> ADP + Pyridoxine phosphate (R01909, EC 2.7.1.35). Catalysed by pyridoxine kinase: Pdxk (137933333).
  Pyridoxine <=> Pyridoxine phosphate. Pyridoxine + Orthophosphate <=> Pyridoxine phosphate + H2O (R01911, EC 3.1.3.74). Catalysed by pyridoxal phosphate phosphatase PHOSPHO2: 137926341.
  Hydroxypyruvate <=> 2-Hydroxy-3-oxopropanoate (R01394, EC 5.3.1.22). Catalysed by hydroxypyruvate isomerase: Gip (137920396).
  Glycine <=> L-2-Amino-3-oxobutanoic acid. Acetyl-CoA + Glycine <=> CoA + L-2-Amino-3-oxobutanoic acid (R00371, EC 2.3.1.29). Catalysed by glycine C-acetyltransferase: Gcat (137921540).
  Glycine <=> L-Threonine. L-Threonine <=> Glycine + Acetaldehyde (R00751, EC 4.1.2.48). Catalysed by threonine aldolase: 137932127.
  L-Threonine <=> L-2-Amino-3-oxobutanoic acid. L-Threonine + NAD+ <=> L-2-Amino-3-oxobutanoic acid + NADH + H+ (R01465, EC 1.1.1.103). Catalysed by threonine 3-dehydrogenase: Tdh (137922380).
  D-Aspartate <=> Oxaloacetate. D-Aspartate + H2O + Oxygen <=> Oxaloacetate + Ammonia + Hydrogen peroxide (R00359, EC 1.4.3.1). Catalysed by D-aspartate oxidase: Daao1 (137924787).
  Acetate <=> Acetyl adenylate. ATP + Acetate <=> Diphosphate + Acetyl adenylate (R00316, EC 6.2.1.1). Catalysed by acetyl-CoA synthetase: AcCoAS.
  Acetyl adenylate <=> Acetyl-CoA. Acetyl adenylate + CoA <=> AMP + Acetyl-CoA (R00236, EC 6.2.1.1). Catalysed by acetyl-CoA synthetase: AcCoAS.
  Acetaldehyde <=> Acetate. Acetaldehyde + NAD+ + H2O <=> Acetate + NADH + H+ (R00710, EC 1.2.1.3). Catalysed by aldehyde dehydrogenase (NAD+): Aldh-III, Aldh, 137931888, 137932625, 137933039; aldehyde dehydrogenase family 7 member A1: Aldh7A1.
  Acetyl phosphate <=> Acetate. Acetyl phosphate + H2O <=> Acetate + Orthophosphate (R00317, EC 3.6.1.7). Catalysed by acylphosphatase: 137933015, 137933417.

The pathway described above: Metabolic pathways - Battus philenor (pipe-vine swallowtail)
KEGG pathway bphi01100
